SRR9275431.asm1 (Gibbons-Lab/2021_microbiome_course_data): Pentose and glucuronate interconversions
Organism: an organism or community that the file does not name
3 reactions and 3 genes.
The model file names no subsystems; reactions are grouped by the subsystem or pathway that their identifiers have in BiGG, VMH, KEGG or MetaCyc, so a group may be only a fragment of its pathway.

- Alpha-L-Arabinan (3 subunits) + 2 H2O → 3 L-Arabinose in the extracellular space. Alpha-N-arabinofuranosidase, encoded by k141_80_65. MetaNetX MNXR95166.
- L-Arabinose + H+ + Nicotinamide adenine dinucleotide phosphate - reduced → L Arabinitol + Nicotinamide adenine dinucleotide phosphate in the cytosol. Arabinose reductase (EC 1.1.1.2, 1.1.1.21), encoded by k141_133_95. MetaNetX MNXR95911.
- ATP + D-Ribulose → ADP + H+ + D-Ribulose 5-phosphate in the cytosol. D-ribulokinase (D-ribulose) (EC 2.7.1.16, 2.7.1.47), encoded by k141_70_33. Rhea 17601, 17602; KEGG R01526; MetaNetX MNXR103432.

Genes: k141_80_65, k141_133_95, k141_70_33